Cardiolipin Biosynthesis CL(18:0/18:4(6Z,9Z,12Z,15Z)/22:5(4Z,7Z,10Z,13Z,16Z)/20:3(11Z,14Z,17Z)) (SMP0290324)

Organism: Mus musculus
Category: Metabolite Pathway / Metabolic

Summary:
Cardiolipin (CL) is an important component of the inner mitochondrial membrane where it constitutes about 20% of the total lipid composition. It is essential for the optimal function of numerous enzymes that are involved in mitochondrial energy metabolism (Wikipedia). Cardiolipin biosynthesis occurs mainly in the mitochondria, but there also exists an alternative synthesis route for CDP-diacylglycerol that takes place in the endoplasmic reticulum. This second route may supplement this pathway. All membrane-localized enzymes are coloured dark green in the image. First, dihydroxyacetone phosphate (or glycerone phosphate) from glycolysis is used by the cytosolic enzyme glycerol-3-phosphate dehydrogenase [NAD(+)] to synthesize sn-glycerol 3-phosphate. Second, the mitochondrial outer membrane enzyme glycerol-3-phosphate acyltransferase esterifies an acyl-group to the sn-1 position of sn-glycerol 3-phosphate to form 1-acyl-sn-glycerol 3-phosphate (lysophosphatidic acid or LPA). Third, the enzyme 1-acyl-sn-glycerol-3-phosphate acyltransferase converts LPA into phosphatidic acid (PA or 1,2-diacyl-sn-glycerol 3-phosphate) by esterifying an acyl-group to the sn-2 position of the glycerol backbone. PA is then transferred to the inner mitochondrial membrane to continue cardiolipin synthesis. Fourth, magnesium-dependent phosphatidate cytidylyltransferase catalyzes the conversion of PA into CDP-diacylglycerol. Fifth, CDP-diacylglycerol--glycerol-3-phosphate 3-phosphatidyltransferase synthesizes phosphatidylglycerophosphate (PGP). Sixth, phosphatidylglycerophosphatase and protein-tyrosine phosphatase dephosphorylates PGP to form phosphatidylglycerol (PG). Last, cardiolipin synthase catalyzes the synthesis of cardiolipin by transferring a phosphatidyl group from a second CDP-diacylglycerol to PG. It requires a divalent metal cation cofactor.

Reactions among these elements:
1. Dihydroxyacetone phosphate + NADH => Glycerol 3-phosphate + NAD; catalyst: Glycerol-3-phosphate dehydrogenase [NAD(+)], cytoplasmic (Gpd1)
2. LysoPA(18:0/0:0) + Stearidonoyl-CoA => Coenzyme A + PA(18:0/18:4(6Z,9Z,12Z,15Z)); catalyst: 1-Acyl-sn-glycerol-3-phosphate acyltransferase epsilon

Proteins:
Glycerol-3-phosphate dehydrogenase [NAD(+)], cytoplasmic (Gpd1, P13707); Glycerol-3-phosphate dehydrogenase [NAD(+)], cytoplasmic (Gpd1, Q5DTS5); 1-Acyl-sn-glycerol-3-phosphate acyltransferase epsilon (Agpat5, Q9D1E8); 1-acyl-sn-glycerol-3-phosphate acyltransferase epsilon (Agpat5, Q8CGN6); Phosphatidate cytidylyltransferase 2 (Cds2, Q99L43); Phosphatidate cytidylyltransferase 2 (Cds2, Q6NSU1); CDP-diacylglycerol--glycerol-3-phosphate 3-phosphatidyltransferase, mitochondrial (Pgs1, Q8BHF7); CDP-diacylglycerol--glycerol-3-phosphate 3-phosphatidyltransferase, mitochondrial (Pgs1, Q8R4R7); Phosphatidylglycerophosphatase and protein-tyrosine phosphatase 1 (Ptpmt1, Q66GT5); Phosphatidylglycerophosphatase and protein-tyrosine phosphatase 1 (Ptpmt1, Q9D622); Glycerol-3-phosphate acyltransferase; Cardiolipin synthase

Genes in the diagram:
Gpam, Crls1

Metabolites:
Coenzyme A; Cytidine monophosphate; Cytidine triphosphate; Dihydroxyacetone phosphate; Glycerol 3-phosphate; Heptadecanoyl-CoA; Hydrogen Ion; LysoPA(18:0/0:0); NAD; NADH; PA(18:0/18:4(6Z,9Z,12Z,15Z)); PG(16:0/16:0); Phosphate; Pyrophosphate; Stearidonoyl-CoA; Water

References:
PMID 3027100, PMID 3755721, PMID 3015943, PMID 1721057, PMID 16682971, PMID 16141072